# Cardiolipin Biosynthesis CL(8:0/13:0/i-14:0/15:0) (SMP0671193)

Organism: Rattus norvegicus
Category: Metabolite Pathway / Metabolic
Propagated by homology from SMP0228759

## Summary
Cardiolipin (CL) is an important component of the inner mitochondrial membrane where it constitutes about 20% of the total lipid composition. It is essential for the optimal function of numerous enzymes that are involved in mitochondrial energy metabolism (Wikipedia). Cardiolipin biosynthesis occurs mainly in the mitochondria, but there also exists an alternative synthesis route for CDP-diacylglycerol that takes place in the endoplasmic reticulum. This second route may supplement this pathway. All membrane-localized enzymes are coloured dark green in the image. First, dihydroxyacetone phosphate (or glycerone phosphate) from glycolysis is used by the cytosolic enzyme glycerol-3-phosphate dehydrogenase [NAD(+)] to synthesize sn-glycerol 3-phosphate. Second, the mitochondrial outer membrane enzyme glycerol-3-phosphate acyltransferase esterifies an acyl-group to the sn-1 position of sn-glycerol 3-phosphate to form 1-acyl-sn-glycerol 3-phosphate (lysophosphatidic acid or LPA). Third, the enzyme 1-acyl-sn-glycerol-3-phosphate acyltransferase converts LPA into phosphatidic acid (PA or 1,2-diacyl-sn-glycerol 3-phosphate) by esterifying an acyl-group to the sn-2 position of the glycerol backbone. PA is then transferred to the inner mitochondrial membrane to continue cardiolipin synthesis. Fourth, magnesium-dependent phosphatidate cytidylyltransferase catalyzes the conversion of PA into CDP-diacylglycerol. Fifth, CDP-diacylglycerol--glycerol-3-phosphate 3-phosphatidyltransferase synthesizes phosphatidylglycerophosphate (PGP). Sixth, phosphatidylglycerophosphatase and protein-tyrosine phosphatase dephosphorylates PGP to form phosphatidylglycerol (PG). Last, cardiolipin synthase catalyzes the synthesis of cardiolipin by transferring a phosphatidyl group from a second CDP-diacylglycerol to PG. It requires a divalent metal cation cofactor.

## References
PMID 15057822, PMID 22673903, PMID 15489334, PMID 15632090